One subsystem of AGORA2 Escherichia coli TW15901, a genome-scale metabolic model of Escherichia coli TW15901, version 2.01: 12 reactions and 7 genes.

1. Cytosine Deaminase, EC 3.5.4.1
   cytosine + H2O + H+ => Ammonium + uracil  (cytosol)
   Genes: BD75_RS20630

2. Pyrimidine-Nucleoside Phosphorylase (Uracil), EC 2.4.2.2, 2.4.2.3
   phosphate + Uridine <=> alpha-D-Ribose 1-phosphate + uracil  (cytosol)
   Genes: BD75_RS03010

3. DUTP Diphosphatase, EC 3.6.1.-, 3.6.1.23, 3.6.1.9
   dUTP + H2O => dUMP + H+ + Diphosphate  (cytosol)
   Genes: BD75_RS03920

4. 5-Nucleotidase (dUMP), EC 3.1.3.5, 3.1.3.89
   dUMP + H2O => Deoxyuridine + phosphate  (cytosol)
   Genes: BD75_RS19965 or BD75_RS08345

5. 5-Methylcytosine aminohydrolase, EC 3.5.4.1
   5-Methylcytosine + H2O + H+ => Ammonium + Thymine  (cytosol)
   Genes: BD75_RS20630

6. Thymidine Phosphorylase, EC 2.4.2.2, 2.4.2.4
   phosphate + Thymidine <=> 2-Deoxy-D-ribose 1-phosphate + Thymine  (cytosol)
   Genes: BD75_RS00255

7. 5-Nucleotidase (UMP), EC 3.1.3.5
   H2O + UMP => phosphate + Uridine  (cytosol)
   Genes: BD75_RS19965

8. 5-Nucleotidase (dCMP), EC 3.1.3.5, 3.1.3.89
   dCMP + H2O => Deoxycytidine + phosphate  (cytosol)
   Genes: BD75_RS19965

9. Deoxycytidine Deaminase, EC 3.5.4.5
   Deoxycytidine + H2O + H+ => Deoxyuridine + Ammonium  (cytosol)
   Genes: BD75_RS11105

10. 5-Nucleotidase (CMP), EC 3.1.3.5, 3.1.3.91
   CMP + H2O => Cytidine + phosphate  (cytosol)
   Genes: BD75_RS19965

11. Cytidine Deaminase, EC 3.5.4.5
   Cytidine + H2O + H+ => Ammonium + Uridine  (cytosol)
   Genes: BD75_RS11105

12. 5-Nucleotidase (dTMP), EC 3.1.3.35, 3.1.3.5, 3.1.3.89
   dTMP + H2O => phosphate + Thymidine  (cytosol)
   Genes: BD75_RS19965

Subsystem: Pyrimidine catabolism